Biosynthesis of secondary metabolites - Carlito syrichta (Philippine tarsier) (part 1 of 3)
KEGG pathway csyr01110
Organism: Carlito syrichta (Philippine tarsier) (Eukaryotes > Animals > Mammals > Primates)
The steps and any description are KEGG's general ones. This genome's genes are matched to them by orthology.
Class: Pathway map

Heme biosynthesis, animals and fungi, glycine => heme (module M00868, complete in this genome)
1) Glycine <=> 5-Aminolevulinate. Succinyl-CoA + Glycine <=> 5-Aminolevulinate + CoA + CO2 (R00830, EC 2.3.1.37). Catalysed by 5-aminolevulinate synthase: ALAS2 (103255488), ALAS1 (103255928).
2) 5-Aminolevulinate <=> Porphobilinogen. 2 5-Aminolevulinate <=> Porphobilinogen + 2 H2O (R00036, EC 4.2.1.24). Catalysed by porphobilinogen synthase: ALAD (103259667).
3) Porphobilinogen <=> Hydroxymethylbilane. 4 Porphobilinogen + H2O <=> Hydroxymethylbilane + 4 Ammonia (R00084, EC 2.5.1.61). Catalysed by hydroxymethylbilane synthase: HMBS (103270714).
4) Hydroxymethylbilane <=> Uroporphyrinogen III. Hydroxymethylbilane <=> Uroporphyrinogen III + H2O (R03165, EC 4.2.1.75). Catalysed by uroporphyrinogen-III synthase: UROS (103260337).
5) Uroporphyrinogen III <=> Coproporphyrinogen III. Uroporphyrinogen III <=> Coproporphyrinogen III + 4 CO2 (R03197, EC 4.1.1.37). Catalysed by uroporphyrinogen decarboxylase: UROD (103270111).
6) Coproporphyrinogen III <=> Protoporphyrinogen IX. Coproporphyrinogen III + Oxygen <=> Protoporphyrinogen IX + 2 CO2 + 2 H2O (R03220, EC 1.3.3.3). Catalysed by coproporphyrinogen III oxidase: CPOX (103268833).
7) Protoporphyrinogen IX <=> Protoporphyrin. Protoporphyrinogen IX + 3 Oxygen <=> Protoporphyrin + 3 Hydrogen peroxide (R03222, EC 1.3.3.4). Catalysed by protoporphyrinogen/coproporphyrinogen III oxidase: PPOX (103260250).
8) Protoporphyrin <=> Heme. Protoporphyrin + Fe2+ <=> Heme + 2 H+ (R00310, EC 4.98.1.1). Catalysed by protoporphyrin/coproporphyrin ferrochelatase: FECH (103269404).

C5 isoprenoid biosynthesis, mevalonate pathway (module M00095, complete in this genome)
1) Acetyl-CoA <=> Acetoacetyl-CoA. 2 Acetyl-CoA <=> CoA + Acetoacetyl-CoA (R00238, EC 2.3.1.16, 2.3.1.9). Catalysed by acetyl-CoA C-acetyltransferase: ACAT1 (103257605), ACAT2 (103276924); acetyl-CoA acyltransferase 2: ACAA2 (103266899); acetyl-CoA acyltransferase: HADHB (103270681), 103272354; acetyl-CoA acyltransferase 1: ACAA1 (103270831).
2) Acetoacetyl-CoA + Acetyl-CoA <=> (S)-3-Hydroxy-3-methylglutaryl-CoA. (S)-3-Hydroxy-3-methylglutaryl-CoA + CoA <=> Acetyl-CoA + H2O + Acetoacetyl-CoA (R01978, EC 2.3.3.10). Catalysed by hydroxymethylglutaryl-CoA synthase: HMGCS2 (103267150), 103274843.
3) (S)-3-Hydroxy-3-methylglutaryl-CoA <=> (R)-Mevalonate. (R)-Mevalonate + CoA + 2 NADP+ <=> (S)-3-Hydroxy-3-methylglutaryl-CoA + 2 NADPH + 2 H+ (R02082, EC 1.1.1.34). Catalysed by hydroxymethylglutaryl-CoA reductase (NADPH): HMGCR (103273609).
4) (R)-Mevalonate <=> (R)-5-Phosphomevalonate. ATP + (R)-Mevalonate <=> ADP + (R)-5-Phosphomevalonate (R02245, EC 2.7.1.36). Catalysed by mevalonate kinase: MVK (103275012).
5) (R)-5-Phosphomevalonate <=> (R)-5-Diphosphomevalonate. ATP + (R)-5-Phosphomevalonate <=> ADP + (R)-5-Diphosphomevalonate (R03245, EC 2.7.4.2). Catalysed by phosphomevalonate kinase: PMVK (103249996).
6) (R)-5-Diphosphomevalonate <=> Isopentenyl diphosphate. ATP + (R)-5-Diphosphomevalonate <=> ADP + Orthophosphate + Isopentenyl diphosphate + CO2 (R01121, EC 4.1.1.33). Catalysed by diphosphomevalonate decarboxylase: MVD (103277355).
7) Isopentenyl diphosphate <=> Dimethylallyl diphosphate (R01123, EC 5.3.3.2). Catalysed by isopentenyl-diphosphate Delta-isomerase: IDI1 (103271915).

C10-C20 isoprenoid biosynthesis, non-plant eukaryotes (module M00367, complete in this genome)
1) Dimethylallyl diphosphate + Isopentenyl diphosphate <=> Geranyl diphosphate. Dimethylallyl diphosphate + Isopentenyl diphosphate <=> Diphosphate + Geranyl diphosphate (R01658, EC 2.5.1.1). Catalysed by farnesyl diphosphate synthase: 103250974, FDPS (103259631); geranylgeranyl diphosphate synthase, type III: GGPS1 (103252002).
2) Geranyl diphosphate + Isopentenyl diphosphate <=> trans,trans-Farnesyl diphosphate. Geranyl diphosphate + Isopentenyl diphosphate <=> Diphosphate + trans,trans-Farnesyl diphosphate (R02003, EC 2.5.1.10). Catalysed by farnesyl diphosphate synthase: 103250974, FDPS; geranylgeranyl diphosphate synthase, type III: GGPS1.
3) trans,trans-Farnesyl diphosphate + Isopentenyl diphosphate <=> Geranylgeranyl diphosphate. trans,trans-Farnesyl diphosphate + Isopentenyl diphosphate <=> Diphosphate + Geranylgeranyl diphosphate (R02061, EC 2.5.1.29). Catalysed by geranylgeranyl diphosphate synthase, type III: GGPS1.

Ergocalciferol biosynthesis, FPP => ergosterol/ergocalciferol (module M00102, partly present)
1) trans,trans-Farnesyl diphosphate <=> Presqualene diphosphate. 2 trans,trans-Farnesyl diphosphate <=> Diphosphate + Presqualene diphosphate (R00702, EC 2.5.1.21). Catalysed by farnesyl-diphosphate farnesyltransferase: FDFT1 (103275040).
2) Presqualene diphosphate <=> Squalene. Presqualene diphosphate + NADPH + H+ <=> Diphosphate + Squalene + NADP+ (R02872, EC 2.5.1.21). Catalysed by farnesyl-diphosphate farnesyltransferase: FDFT1.
3) Squalene <=> (S)-2,3-Epoxysqualene. Squalene + Oxygen + [Reduced NADPH---hemoprotein reductase] <=> (S)-2,3-Epoxysqualene + [Oxidized NADPH---hemoprotein reductase] + H2O (R02874, EC 1.14.14.17). Catalysed by squalene monooxygenase: SQLE (103261734).
4) (S)-2,3-Epoxysqualene <=> Lanosterol (R03199, EC 5.4.99.7). Catalysed by lanosterol synthase: LSS (103257838).
5) Lanosterol <=> 4,4-Dimethyl-5alpha-cholesta-8,14,24-trien-3beta-ol. Lanosterol + 3 [Reduced NADPH---hemoprotein reductase] + 3 Oxygen <=> 4,4-Dimethyl-5alpha-cholesta-8,14,24-trien-3beta-ol + Formate + 3 [Oxidized NADPH---hemoprotein reductase] + 4 H2O (R05640, EC 1.14.14.154). Catalysed by sterol 14alpha-demethylase: CYP51A1 (103250040).
6) 4,4-Dimethyl-5alpha-cholesta-8,14,24-trien-3beta-ol <=> 14-Demethyllanosterol. 14-Demethyllanosterol + NADP+ <=> 4,4-Dimethyl-5alpha-cholesta-8,14,24-trien-3beta-ol + NADPH + H+ (R05639, EC 1.3.1.70). Catalysed by Delta14-sterol reductase: TM7SF2 (103260395); Delta14-sterol reductase (lamin-B receptor): LBR (103275075).
7) 14-Demethyllanosterol <=> 4alpha-Methylzymosterol-4-carboxylate. 14-Demethyllanosterol + 6 Ferrocytochrome b5 + 3 Oxygen + 6 H+ <=> 4alpha-Methylzymosterol-4-carboxylate + 6 Ferricytochrome b5 + 4 H2O (R07509, EC 1.14.18.9). Catalysed by methylsterol monooxygenase: MSMO1 (103260649).
8) 4alpha-Methylzymosterol-4-carboxylate <=> 3-Keto-4-methylzymosterol. 4alpha-Methylzymosterol-4-carboxylate + NADP+ <=> 3-Keto-4-methylzymosterol + NADPH + H+ + CO2 (R07494, EC 1.1.1.170). Catalysed by sterol-4alpha-carboxylate 3-dehydrogenase (decarboxylating): NSDHL (103267449).
9) 3-Keto-4-methylzymosterol <=> 4alpha-Methylzymosterol. 3-Keto-4-methylzymosterol + NADPH + H+ <=> 4alpha-Methylzymosterol + NADP+ (R07495, EC 1.1.1.270). Catalysed by 17beta-estradiol 17-dehydrogenase / 3beta-hydroxysteroid 3-dehydrogenase: HSD17B7 (103250515).
10) 4alpha-Methylzymosterol <=> 4alpha-Carboxy-5alpha-cholesta-8,24-dien-3beta-ol. 4alpha-Methylzymosterol + 6 Ferrocytochrome b5 + 3 Oxygen + 6 H+ <=> 4alpha-Carboxy-5alpha-cholesta-8,24-dien-3beta-ol + 6 Ferricytochrome b5 + 4 H2O (R12403, EC 1.14.18.9). Catalysed by methylsterol monooxygenase: MSMO1.
11) 4alpha-Carboxy-5alpha-cholesta-8,24-dien-3beta-ol <=> Zymosterone. 4alpha-Carboxy-5alpha-cholesta-8,24-dien-3beta-ol + NADP+ <=> Zymosterone + NADPH + H+ + CO2 (R12404, EC 1.1.1.170). Catalysed by sterol-4alpha-carboxylate 3-dehydrogenase (decarboxylating): NSDHL.
12) Zymosterone <=> Zymosterol. Zymosterone + NADPH + H+ <=> Zymosterol + NADP+ (R12405, EC 1.1.1.270). Catalysed by 17beta-estradiol 17-dehydrogenase / 3beta-hydroxysteroid 3-dehydrogenase: HSD17B7.
13) Zymosterol <=> Fecosterol. Reaction R04427. No gene is listed for this step.
14) Fecosterol => Episterol. Reaction R07497. No gene is listed for this step.
15) Episterol <=> 5-Dehydroepisterol. Episterol + 2 Ferrocytochrome b5 + Oxygen + 2 H+ <=> 5-Dehydroepisterol + 2 Ferricytochrome b5 + 2 H2O (R07491, EC 1.14.19.20). Catalysed by Delta7-sterol 5-desaturase: 103258745, SC5D (103274563).
16) 5-Dehydroepisterol <=> Ergosta-5,7,22,24(28)-tetraen-3beta-ol. Reaction R07506. No gene is listed for this step.
17) Ergosta-5,7,22,24(28)-tetraen-3beta-ol <=> Ergosterol. Reaction R05641. No gene is listed for this step.
18) Ergosterol => Vitamin D2. Ergosterol + hn <=> Vitamin D2 (R03677). Non-enzymatic.

Photorespiration (module M00532, partly present)
1) D-Ribulose 1,5-bisphosphate <=> 2-Phosphoglycolate + 3-Phospho-D-glycerate. Reaction R03140. No gene is listed for this step.
2) 2-Phosphoglycolate <=> Glycolate. 2-Phosphoglycolate + H2O <=> Glycolate + Orthophosphate (R01334, EC 3.1.3.18). Catalysed by phosphoglycolate phosphatase: PGP (103252727).
3) Glycolate + Oxygen <=> Glyoxylate + Hydrogen peroxide (R00475, EC 1.1.3.15). Catalysed by (S)-2-hydroxy-acid oxidase: HAO2 (103258410), HAO1 (103272355).
4) Hydrogen peroxide <=> Oxygen. 2 Hydrogen peroxide <=> Oxygen + 2 H2O (R00009, EC 1.11.1.6). Catalysed by catalase: CAT (103258675).
5) From the product of step 3: Glyoxylate + L-Glutamate <=> 2-Oxoglutarate + Glycine. Glycine + 2-Oxoglutarate <=> Glyoxylate + L-Glutamate (R00372, EC 2.6.1.44). Catalysed by alanine-glyoxylate transaminase / (R)-3-amino-2-methylpropionate-pyruvate transaminase: AGXT2 (103264977); alanine-glyoxylate transaminase / serine-glyoxylate transaminase / serine-pyruvate transaminase: AGXT (103256358).
- Alternative to step 5: Glyoxylate => Glycine. L-Alanine + Glyoxylate <=> Pyruvate + Glycine (R00369, EC 2.6.1.44). Catalysed by alanine-glyoxylate transaminase / (R)-3-amino-2-methylpropionate-pyruvate transaminase: AGXT2; alanine-glyoxylate transaminase / serine-glyoxylate transaminase / serine-pyruvate transaminase: AGXT.
6) Glycine <=> L-Serine. 5,10-Methylenetetrahydrofolate + Glycine + H2O <=> Tetrahydrofolate + L-Serine (R00945, EC 2.1.2.1). Catalysed by glycine hydroxymethyltransferase: SHMT2 (103256864), SHMT1 (103264924).
7) L-Serine + Glyoxylate <=> Hydroxypyruvate + Glycine (R00588, EC 2.6.1.45). Catalysed by alanine-glyoxylate transaminase / serine-glyoxylate transaminase / serine-pyruvate transaminase: AGXT.
8) Hydroxypyruvate <=> D-Glycerate. D-Glycerate + NAD+ <=> Hydroxypyruvate + NADH + H+ (R01388, EC 1.1.1.81). Catalysed by glyoxylate/hydroxypyruvate reductase: GRHPR (103276728). Alternatively: D-Glycerate + NADP+ <=> Hydroxypyruvate + NADPH + H+ (R01392, EC 1.1.1.79, 1.1.1.81). Catalysed by glyoxylate/hydroxypyruvate reductase: GRHPR.
9) D-Glycerate <=> 3-Phospho-D-glycerate. Reaction R01514. No gene is listed for this step.
10) From the product of step 7: Glycine <=> Ammonia. Glycine + Tetrahydrofolate + NAD+ <=> 5,10-Methylenetetrahydrofolate + Ammonia + CO2 + NADH + H+ (R01221, EC 1.4.1.27). Catalysed by glycine cleavage system P protein (glycine dehydrogenase): GLDC (103262281); dihydrolipoyl dehydrogenase: DLD (103254414), 103257676; glycine cleavage system T protein (aminomethyltransferase): AMT (103265505); glycine cleavage system H protein: 103258210, GCSH (103267381).

Ornithine-ammonia cycle (module M00978, partly present)
1) Ammonia <=> L-Glutamine. ATP + L-Glutamate + Ammonia <=> ADP + Orthophosphate + L-Glutamine (R00253, EC 6.3.1.2). Catalysed by glutamine synthetase: 103259710, GLUL (103276955).
2) L-Glutamine <=> Carbamoyl phosphate. 2 ATP + L-Glutamine + HCO3- + H2O <=> 2 ADP + Orthophosphate + L-Glutamate + Carbamoyl phosphate (R00575, EC 6.3.5.5). Catalysed by carbamoyl-phosphate synthase / aspartate carbamoyltransferase / dihydroorotase: CAD (103251601).
3) Carbamoyl phosphate <=> L-Citrulline. Carbamoyl phosphate + L-Ornithine <=> Orthophosphate + L-Citrulline (R01398, EC 2.1.3.3). Catalysed by ornithine carbamoyltransferase: 103253437.
4) L-Citrulline <=> N-(L-Arginino)succinate. ATP + L-Citrulline + L-Aspartate <=> AMP + Diphosphate + N-(L-Arginino)succinate (R01954, EC 6.3.4.5). Catalysed by argininosuccinate synthase: ASS1 (103250031).
5) N-(L-Arginino)succinate <=> L-Arginine. N-(L-Arginino)succinate <=> Fumarate + L-Arginine (R01086, EC 4.3.2.1). Catalysed by argininosuccinate lyase: ASL (103254738).
6) L-Arginine <=> CO2 + Ammonia. Reaction R13308. No gene is listed for this step.

Glyoxylate cycle (module M00012, partly present)
1) Acetyl-CoA + Oxaloacetate <=> Citrate. Citrate + CoA <=> Acetyl-CoA + H2O + Oxaloacetate (R00351, EC 2.3.3.1). Catalysed by citrate synthase: CS (103272734).
2) Citrate <=> cis-Aconitate. Citrate <=> cis-Aconitate + H2O (R01325, EC 4.2.1.3). Catalysed by aconitate hydratase: ACO2 (103249765), ACO1 (103263503).
3) cis-Aconitate <=> Isocitrate. Isocitrate <=> cis-Aconitate + H2O (R01900, EC 4.2.1.3). Catalysed by aconitate hydratase: ACO2, ACO1.
4) Isocitrate <=> Glyoxylate. Reaction R00479. No gene is listed for this step.
5) Acetyl-CoA + Glyoxylate => (S)-Malate. Reaction R00472 or R00473 then R10612. No gene is listed for this step.
6) (S)-Malate <=> Oxaloacetate. (S)-Malate + NAD+ <=> Oxaloacetate + NADH + H+ (R00342, EC 1.1.1.37). Catalysed by malate dehydrogenase: 103252167, MDH1 (103262063); malate dehydrogenase: MDH2 (103260393).

Further reactions
- Obtusifoliol <=> 4alpha-Methyl-5alpha-ergosta-8,14,24(28)-trien-3beta-ol. Obtusifoliol + 3 [Reduced NADPH---hemoprotein reductase] + 3 Oxygen <=> 4alpha-Methyl-5alpha-ergosta-8,14,24(28)-trien-3beta-ol + Formate + 3 [Oxidized NADPH---hemoprotein reductase] + 4 H2O (R05731, EC 1.14.14.154). Catalysed by sterol 14alpha-demethylase: CYP51A1.
- 4alpha-Methyl-5alpha-ergosta-8,14,24(28)-trien-3beta-ol <=> 4alpha-Methylfecosterol. 4alpha-Methyl-5alpha-ergosta-8,14,24(28)-trien-3beta-ol + NADPH + H+ <=> 4alpha-Methylfecosterol + NADP+ (R07483, EC 1.3.1.70). Catalysed by Delta14-sterol reductase: TM7SF2.
- 4alpha-Methylfecosterol <=> 24-Methylenelophenol (R07484, EC 5.3.3.5). Catalysed by cholestenol Delta-isomerase: EBP (103250481).
- Delta7-Avenasterol <=> 5-Dehydroavenasterol. Delta7-Avenasterol + 2 Ferrocytochrome b5 + Oxygen + 2 H+ <=> 5-Dehydroavenasterol + 2 Ferricytochrome b5 + 2 H2O (R07486, EC 1.14.19.20). Catalysed by Delta7-sterol 5-desaturase: 103258745, SC5D.
- 5-Dehydroavenasterol <=> Isofucosterol (R07487, EC 1.3.1.21). Catalysed by 7-dehydrocholesterol reductase: DHCR7 (103276625).
- Isofucosterol <=> beta-Sitosterol. Isofucosterol + NADPH + H+ <=> beta-Sitosterol + NADP+ (R07488, EC 1.3.1.-). Catalysed by Delta24-sterol reductase: DHCR24 (103270278).
- 5-Dehydroepisterol <=> 24-Methylenecholesterol (R07492, EC 1.3.1.21). Catalysed by 7-dehydrocholesterol reductase: DHCR7.
- 24-Methylenecholesterol <=> Campesterol. 24-Methylenecholesterol + NADPH + H+ <=> Campesterol + NADP+ (R07493, EC 1.3.1.-). Catalysed by Delta24-sterol reductase: DHCR24.
- OPC8-CoA <=> trans-2-Enoyl-OPC8-CoA. OPC8-CoA + FAD <=> trans-2-Enoyl-OPC8-CoA + FADH2 (R07888, EC 1.3.3.6). Catalysed by acyl-CoA oxidase: ACOX3 (103270413), ACOX1 (103272619).
- 3-Oxo-OPC8-CoA <=> OPC6-CoA. OPC6-CoA + Acetyl-CoA <=> CoA + 3-Oxo-OPC8-CoA (R07891, EC 2.3.1.16). Catalysed by acetyl-CoA acyltransferase 1: ACAA1.
- OPC6-CoA <=> trans-2-Enoyl-OPC6-CoA. OPC6-CoA + FAD <=> trans-2-Enoyl-OPC6-CoA + FADH2 (R07892, EC 1.3.3.6). Catalysed by acyl-CoA oxidase: ACOX3, ACOX1.
- 3-Oxo-OPC6-CoA <=> OPC4-CoA. OPC4-CoA + Acetyl-CoA <=> CoA + 3-Oxo-OPC6-CoA (R07895, EC 2.3.1.16). Catalysed by acetyl-CoA acyltransferase 1: ACAA1.
- OPC4-CoA <=> trans-2-Enoyl-OPC4-CoA. OPC4-CoA + FAD <=> trans-2-Enoyl-OPC4-CoA + FADH2 (R07896, EC 1.3.3.6). Catalysed by acyl-CoA oxidase: ACOX3, ACOX1.
- 3-Oxo-OPC4-CoA <=> (+)-7-Isojasmonic acid CoA. (+)-7-Isojasmonic acid CoA + Acetyl-CoA <=> CoA + 3-Oxo-OPC4-CoA (R07899, EC 2.3.1.16). Catalysed by acetyl-CoA acyltransferase 1: ACAA1.
- 3-Methyl-2-oxobutanoic acid <=> L-Valine. L-Valine + 2-Oxoglutarate <=> 3-Methyl-2-oxobutanoic acid + L-Glutamate (R01214, EC 2.6.1.42). Catalysed by branched-chain amino acid aminotransferase: BCAT2 (103250475), BCAT1 (103263634).
- (S)-3-Methyl-2-oxopentanoic acid <=> L-Isoleucine. L-Isoleucine + 2-Oxoglutarate <=> (S)-3-Methyl-2-oxopentanoic acid + L-Glutamate (R02199, EC 2.6.1.42). Catalysed by branched-chain amino acid aminotransferase: BCAT2, BCAT1.
- L-Glutamate <=> L-Glutamyl-tRNA(Glu). tRNA(Glu) + L-Glutamate + ATP <=> L-Glutamyl-tRNA(Glu) + Diphosphate + AMP (R05578, EC 6.1.1.17). Catalysed by glutamyl-tRNA synthetase: EARS2 (103257858); bifunctional glutamyl/prolyl-tRNA synthetase: EPRS1 (103257617).
- Riboflavin <=> FMN. ATP + Riboflavin <=> ADP + FMN (R00549, EC 2.7.1.26). Catalysed by riboflavin kinase: RFK (103262724).
- FMN <=> FAD. ATP + FMN <=> Diphosphate + FAD (R00161, EC 2.7.7.2). Catalysed by FAD synthetase: FLAD1 (103250001).
- 4-Hydroxybenzoate + all-trans-Polyprenyl diphosphate <=> 4-Hydroxy-3-polyprenylbenzoate. all-trans-Polyprenyl diphosphate + 4-Hydroxybenzoate <=> 4-Hydroxy-3-polyprenylbenzoate + Diphosphate (R05000, EC 2.5.1.39). Catalysed by 4-hydroxybenzoate polyprenyltransferase: COQ2 (103265163).
- 2-Methoxy-6-all-trans-polyprenyl-1,4-benzoquinol <=> 5-Methoxy-2-methyl-3-(all-trans-polyprenyl)benzene-1,4-diol. S-Adenosyl-L-methionine + 2-Methoxy-6-all-trans-polyprenyl-1,4-benzoquinol <=> S-Adenosyl-L-homocysteine + 5-Methoxy-2-methyl-3-(all-trans-polyprenyl)benzene-1,4-diol (R09737, EC 2.1.1.201). Catalysed by 2-methoxy-6-polyprenyl-1,4-benzoquinol methylase: COQ5 (103276152).
- 5-Methoxy-2-methyl-3-(all-trans-polyprenyl)benzene-1,4-diol <=> 3-Demethylubiquinol. 5-Methoxy-2-methyl-3-(all-trans-polyprenyl)benzene-1,4-diol + Reduced acceptor + Oxygen <=> 3-Demethylubiquinol + Acceptor + H2O (R12067, EC 1.14.99.60). Catalysed by 3-demethoxyubiquinol 3-hydroxylase: COQ7 (103249301).
- D-Fructose 6-phosphate <=> D-Mannose 6-phosphate. D-Mannose 6-phosphate <=> D-Fructose 6-phosphate (R00772, EC 5.3.1.8). Catalysed by mannose-6-phosphate isomerase: MPI (103266563).
- D-Mannose 6-phosphate <=> D-Mannose 1-phosphate (R01818, EC 5.4.2.8). Catalysed by phosphomannomutase: PMM1 (103249821), PMM2 (103260028).
- D-Mannose 1-phosphate <=> GDP-mannose. GTP + D-Mannose 1-phosphate <=> Diphosphate + GDP-mannose (R00885, EC 2.7.7.13). Catalysed by mannose-1-phosphate guanylyltransferase: GMPPA (103261258), GMPPB (103265510).
- L-Galactose <=> L-Galactono-1,4-lactone. L-Galactose + NAD+ <=> L-Galactono-1,4-lactone + NADH + H+ (R07675, EC 1.1.1.122). Catalysed by D-threo-aldose 1-dehydrogenase: HSD17B14 (103249906).
- L-Methionine <=> S-Adenosyl-L-methionine. Orthophosphate + Diphosphate + S-Adenosyl-L-methionine <=> ATP + L-Methionine + H2O (R00177, EC 2.5.1.6). Catalysed by S-adenosylmethionine synthetase: MAT2A (103250133), MAT1A (103255775), MAT2B (103276195).
- L-Tryptophan <=> Tryptamine. L-Tryptophan <=> Tryptamine + CO2 (R00685, EC 4.1.1.105, 4.1.1.28). Catalysed by aromatic-L-amino-acid/L-tryptophan decarboxylase: DDC (103256229).
- Amylose <=> Starch (R02110, EC 2.4.1.18). Catalysed by 1,4-alpha-glucan branching enzyme: GBE1 (103264788).
- L-Aspartate <=> beta-Alanine. L-Aspartate <=> beta-Alanine + CO2 (R00489, EC 4.1.1.11, 4.1.1.15). Catalysed by glutamate decarboxylase: GAD2 (103259502), GAD1 (103271498); sulfinoalanine decarboxylase / aspartate 1-decarboxylase: GADL1 (103255992), CSAD (103269718).
- dTDP-glucose <=> dTDP-4-oxo-6-deoxy-D-glucose. dTDP-glucose <=> dTDP-4-oxo-6-deoxy-D-glucose + H2O (R06513, EC 4.2.1.46). Catalysed by dTDP-glucose 4,6-dehydratase: TGDS (103261852).
- Phenylpyruvate <=> L-Phenylalanine. L-Phenylalanine + 2-Oxoglutarate <=> Phenylpyruvate + L-Glutamate (R00694, EC 2.6.1.1, 2.6.1.5). Catalysed by tyrosine aminotransferase: TAT (103272087); aspartate aminotransferase, cytoplasmic: GOT1 (103256787), GOT1L1 (103274954); aspartate aminotransferase, mitochondrial: GOT2 (103271722).
- 24-Methylenecholesterol <=> 24-epi-Campesterol. 24-Methylenecholesterol + NADPH + H+ <=> 24-epi-Campesterol + NADP+ (R11096, EC 1.3.1.-). Catalysed by Delta24-sterol reductase: DHCR24.
- trans,trans-Farnesyl diphosphate <=> ditrans,polycis-Polyprenyl diphosphate. trans,trans-Farnesyl diphosphate + n Isopentenyl diphosphate <=> ditrans,polycis-Polyprenyl diphosphate + n Diphosphate (R05556, EC 2.5.1.87). Catalysed by ditrans,polycis-polyprenyl diphosphate synthase: DHDDS (103275644).
- trans,trans-Farnesyl diphosphate <=> all-trans-Decaprenyl diphosphate. trans,trans-Farnesyl diphosphate + 7 Isopentenyl diphosphate <=> all-trans-Decaprenyl diphosphate + 7 Diphosphate (R09249, EC 2.5.1.91). Catalysed by decaprenyl-diphosphate synthase subunit 1: PDSS1 (103259503); decaprenyl-diphosphate synthase subunit 2: PDSS2 (103275907).
- trans,trans-Farnesyl diphosphate <=> S-Farnesyl protein. trans,trans-Farnesyl diphosphate + Protein-cysteine <=> S-Farnesyl protein + Diphosphate (R09844, EC 2.5.1.58). Catalysed by protein farnesyltransferase subunit beta: FNTB (103272996); protein farnesyltransferase/geranylgeranyltransferase type-1 subunit alpha: FNTA (103262249).
- S-Farnesyl protein <=> Protein C-terminal S-farnesyl-L-cysteine. S-Farnesyl protein + H2O <=> Protein C-terminal S-farnesyl-L-cysteine + Peptide (R09845, EC 3.4.24.84). Catalysed by STE24 endopeptidase: ZMPSTE24 (103267934); intramembrane prenyl-peptidase: RCE1 (103268323).
- Protein C-terminal S-farnesyl-L-cysteine <=> Protein C-terminal S-farnesyl-L-cysteine methyl ester. S-Adenosyl-L-methionine + Protein C-terminal S-farnesyl-L-cysteine <=> S-Adenosyl-L-homocysteine + Protein C-terminal S-farnesyl-L-cysteine methyl ester (R04496, EC 2.1.1.100). Catalysed by protein-S-isoprenylcysteine O-methyltransferase: ICMT (103252564).
- Farnesylcysteine <=> 2-trans,6-trans-Farnesal. Farnesylcysteine + Oxygen + H2O <=> 2-trans,6-trans-Farnesal + L-Cysteine + Hydrogen peroxide (R09562, EC 1.8.3.5, 1.8.3.6). Catalysed by prenylcysteine oxidase / farnesylcysteine lyase: PCYOX1 (103264662).
- Lanosterol <=> 4,4-Dimethyl-5alpha-cholesta-8,14,24-trien-3beta-ol. Lanosterol + 6 Reduced ferredoxin + 6 H+ + 3 Oxygen <=> 4,4-Dimethyl-5alpha-cholesta-8,14,24-trien-3beta-ol + Formate + 6 Oxidized ferredoxin + 4 H2O (R12323, EC 1.14.15.36). Catalysed by sterol 14alpha-demethylase: CYP51A1.
- Zymosterol <=> 5alpha-Cholest-8-en-3beta-ol. Zymosterol + NADPH + H+ <=> 5alpha-Cholest-8-en-3beta-ol + NADP+ (R07498, EC 1.3.1.72). Catalysed by Delta24-sterol reductase: DHCR24.
- Acyl-carrier protein + Malonyl-CoA <=> Malonyl-[acyl-carrier protein]. Malonyl-CoA + Acyl-carrier protein <=> CoA + Malonyl-[acyl-carrier protein] (R01626, EC 2.3.1.39). Catalysed by [acyl-carrier-protein] S-malonyltransferase: MCAT (103265803).
- Acetyl-CoA + Oxaloacetate <=> Citrate. ATP + Citrate + CoA <=> ADP + Orthophosphate + Acetyl-CoA + Oxaloacetate (R00352, EC 2.3.3.8). Catalysed by ATP citrate (pro-S)-lyase: ACLY (103274483).
- Acetyl-CoA <=> Malonyl-CoA. ATP + Acetyl-CoA + HCO3- <=> ADP + Orthophosphate + Malonyl-CoA (R00742, EC 6.4.1.2). Catalysed by acetyl-CoA carboxylase / biotin carboxylase 2: ACACB (103274926); acetyl-CoA carboxylase / biotin carboxylase 1: ACACA (103269374).
- Acetaldehyde <=> Acetate. Acetaldehyde + NAD+ + H2O <=> Acetate + NADH + H+ (R00710, EC 1.2.1.3). Catalysed by aldehyde dehydrogenase (NAD+): ALDH1B1 (103254300), ALDH3A2 (103264894), 103272785; aldehyde dehydrogenase family 9 member A1: ALDH9A1 (103273649); aldehyde dehydrogenase family 7 member A1: ALDH7A1 (103274598).
- Acetate <=> Acetyl-CoA. ATP + Acetate + CoA <=> AMP + Diphosphate + Acetyl-CoA (R00235, EC 6.2.1.1). Catalysed by acetyl-CoA synthetase: ACSS1 (103271166), ACSS2 (103272799).
- Propanoyl-CoA + Acetyl-CoA <=> 2-Methylacetoacetyl-CoA. Propanoyl-CoA + Acetyl-CoA <=> CoA + 2-Methylacetoacetyl-CoA (R00927, EC 2.3.1.16). Catalysed by acetyl-CoA acyltransferase 2: ACAA2; acetyl-CoA acyltransferase: HADHB, 103272354; acetyl-CoA acyltransferase 1: ACAA1.
- cis-beta-D-Glucosyl-2-hydroxycinnamate <=> cis-2-Hydroxycinnamate. cis-beta-D-Glucosyl-2-hydroxycinnamate + H2O <=> cis-2-Hydroxycinnamate + D-Glucose (R04998, EC 3.2.1.21). Catalysed by beta-glucosidase: 103266714.
- Acetaldehyde <=> Acetate. Acetaldehyde + NADP+ + H2O <=> Acetate + NADPH + H+ (R00711, EC 1.2.1.5). Catalysed by aldehyde dehydrogenase (NAD(P)+): ALDH3A1 (103264895), 103276530.
- Very-long-chain acyl-CoA + Malonyl-CoA <=> Very-long-chain 3-oxoacyl-CoA. Very-long-chain acyl-CoA + Malonyl-CoA <=> Very-long-chain 3-oxoacyl-CoA + CO2 + CoA (R10825, EC 2.3.1.199). Catalysed by elongation of very long chain fatty acids protein 6: ELOVL6 (103267941); elongation of very long chain fatty acids protein 2: ELOVL2 (103270045); elongation of very long chain fatty acids protein 5: ELOVL5 (103262314); elongation of very long chain fatty acids protein 1: ELOVL1 (103260443); elongation of very long chain fatty acids protein 3: ELOVL3 (103249813); elongation of very long chain fatty acids protein 4: ELOVL4 (103265685); elongation of very long chain fatty acids protein 7: ELOVL7 (103264417).
- Malonyl-CoA <=> Dodecanoyl-[acyl-carrier protein]. Malonyl-CoA + Acetyl-CoA <=> Dodecanoyl-[acyl-carrier protein] (R11671). Catalysed by [acyl-carrier-protein] S-malonyltransferase: MCAT.
- 4-Hydroxybenzoate + all-trans-Nonaprenyl diphosphate <=> 3-Nonaprenyl-4-hydroxybenzoate. all-trans-Nonaprenyl diphosphate + 4-Hydroxybenzoate <=> Diphosphate + 3-Nonaprenyl-4-hydroxybenzoate (R07273, EC 2.5.1.39). Catalysed by 4-hydroxybenzoate polyprenyltransferase: COQ2.
- (9Z,12Z,15Z)-Octadecatrienoic acid <=> Stearidonic acid. (9Z,12Z,15Z)-Octadecatrienoic acid + Reduced acceptor + Oxygen <=> Stearidonic acid + Acceptor + 2 H2O (R07861, EC 1.14.19.-). Catalysed by acyl-CoA 6-desaturase (Delta-6 desaturase): FADS2 (103269267).
- L-Aspartate <=> Oxaloacetate. L-Aspartate + 2-Oxoglutarate <=> Oxaloacetate + L-Glutamate (R00355, EC 2.6.1.1). Catalysed by aspartate aminotransferase, cytoplasmic: GOT1, GOT1L1; aspartate aminotransferase, mitochondrial: GOT2.
